Cardiolipin Biosynthesis CL(i-12:0/i-13:0/i-18:0/a-15:0)[rac] (SMP0557753)

Organism: Bos taurus
Category: Metabolite Pathway / Metabolic
Propagated by homology from SMP0382394

Summary:
Cardiolipin (CL) is an important component of the inner mitochondrial membrane where it constitutes about 20% of the total lipid composition. It is essential for the optimal function of numerous enzymes that are involved in mitochondrial energy metabolism (Wikipedia). Cardiolipin biosynthesis occurs mainly in the mitochondria, but there also exists an alternative synthesis route for CDP-diacylglycerol that takes place in the endoplasmic reticulum. This second route may supplement this pathway. All membrane-localized enzymes are coloured dark green in the image. First, dihydroxyacetone phosphate (or glycerone phosphate) from glycolysis is used by the cytosolic enzyme glycerol-3-phosphate dehydrogenase [NAD(+)] to synthesize sn-glycerol 3-phosphate. Second, the mitochondrial outer membrane enzyme glycerol-3-phosphate acyltransferase esterifies an acyl-group to the sn-1 position of sn-glycerol 3-phosphate to form 1-acyl-sn-glycerol 3-phosphate (lysophosphatidic acid or LPA). Third, the enzyme 1-acyl-sn-glycerol-3-phosphate acyltransferase converts LPA into phosphatidic acid (PA or 1,2-diacyl-sn-glycerol 3-phosphate) by esterifying an acyl-group to the sn-2 position of the glycerol backbone. PA is then transferred to the inner mitochondrial membrane to continue cardiolipin synthesis. Fourth, magnesium-dependent phosphatidate cytidylyltransferase catalyzes the conversion of PA into CDP-diacylglycerol. Fifth, CDP-diacylglycerol--glycerol-3-phosphate 3-phosphatidyltransferase synthesizes phosphatidylglycerophosphate (PGP). Sixth, phosphatidylglycerophosphatase and protein-tyrosine phosphatase dephosphorylates PGP to form phosphatidylglycerol (PG). Last, cardiolipin synthase catalyzes the synthesis of cardiolipin by transferring a phosphatidyl group from a second CDP-diacylglycerol to PG. It requires a divalent metal cation cofactor.

Proteins:
Glycerol-3-phosphate dehydrogenase [NAD(+)], cytoplasmic (GPD1, Q5EA88); Glycerol-3-phosphate dehydrogenase [NAD(+)], cytoplasmic (GPD1, Q2HJE6); Phosphatidate cytidylyltransferase 2 (CDS2, A0JNC1); CDP-diacylglycerol--glycerol-3-phosphate 3-phosphatidyltransferase, mitochondrial (PGS1, Q2KJ28); Glycerol-3-phosphate acyltransferase; 1-Acyl-sn-glycerol-3-phosphate acyltransferase epsilon; Phosphatidylglycerophosphatase and protein-tyrosine phosphatase 1; Cardiolipin synthase

Genes in the diagram:
GPAM, AGPAT4, PTPMT1, CRLS1

Metabolites:
CDP-DG(i-12:0/i-13:0); CDP-DG(i-18:0/a-15:0); Coenzyme A; Cytidine monophosphate; Cytidine triphosphate; Dihydroxyacetone phosphate; Glycerol 3-phosphate; Hydrogen Ion; Isododecanoyl-CoA; Isotridecanoyl-CoA; LysoPA(i-12:0/0:0); NAD; NADH; PA(i-12:0/i-13:0); PG(16:0/16:0); PGP(i-12:0/i-13:0); Phosphate; Pyrophosphate; Water

Reactions among these elements:
1. Dihydroxyacetone phosphate + NADH => Glycerol 3-phosphate + NAD; catalysed by Glycerol-3-phosphate dehydrogenase [NAD(+)], cytoplasmic (GPD1)
2. Isododecanoyl-CoA + Glycerol 3-phosphate => Coenzyme A + LysoPA(i-12:0/0:0); catalysed by Glycerol-3-phosphate acyltransferase
3. LysoPA(i-12:0/0:0) + Isotridecanoyl-CoA => PA(i-12:0/i-13:0) + Coenzyme A; catalysed by 1-Acyl-sn-glycerol-3-phosphate acyltransferase epsilon
4. Cytidine triphosphate + PA(i-12:0/i-13:0) => Pyrophosphate + CDP-DG(i-12:0/i-13:0); catalysed by Phosphatidate cytidylyltransferase 2
5. CDP-DG(i-12:0/i-13:0) + Glycerol 3-phosphate => PGP(i-12:0/i-13:0) + Cytidine monophosphate; catalysed by CDP-diacylglycerol--glycerol-3-phosphate 3-phosphatidyltransferase, mitochondrial

References:
PMID 16305752, PMID 16276094, PMID 19393038